GCA_001729785.1 (dienerlab/2026_strain_course): lipid IVA biosynthesis
Organism: an organism or community that the file does not name
7 reactions and 6 genes.

- UDP-N-acetylglucosamine + HMA -> UDP-3-O-(beta-hydroxymyristoyl)-N-acetylglucosamine + ACP in the cytosol. (R)-3-Hydroxytetradecanoly-[acyl-carrier-protein]:UDP-N-acetyl-glucosamine 3-O-(3-hydroxytetradecanoyl)transferase (EC 2.3.1.129), encoded by CP017183_1_793.
- H2O + UDP-3-O-(beta-hydroxymyristoyl)-N-acetylglucosamine <-> Acetate + UDP-3-O-(beta-hydroxymyristoyl)-D-glucosamine in the cytosol. UDP-3-O-[(3R)-3-hydroxymyristoyl]-N-acetylglucosamine amidohydrolase (EC 3.5.1.108), encoded by CP017183_1_710.
- UDP-3-O-(beta-hydroxymyristoyl)-D-glucosamine + HMA -> H+ + UDP-2,3-bis(3-hydroxytetradecanoyl)glucosamine + ACP in the cytosol. (3R)-3-hydroxymyristoyl-[acyl-carrier protein]:UDP-3-O-[(3R)-3-hydroxymyristoyl]-alpha-D-glucosamine N-acetyltransferase (EC 2.3.1.191), encoded by CP017183_1_791.
- H2O + UDP-2,3-bis(3-hydroxytetradecanoyl)glucosamine -> 2 H+ + UMP + Lipid X in the cytosol. UDP-2,3-bis[(3R)-3-hydroxymyristoyl]-alpha-D-glucosamine 2,3-bis[(3R)-3-hydroxymyristoyl]-beta-D-glucosaminyl 1-phosphate phosphohydrolase (EC 3.6.1.54), encoded by CP017183_1_1025.
- UDP-2,3-bis(3-hydroxytetradecanoyl)glucosamine + Lipid X <-> UDP + Lipid A disaccharide in the cytosol. UDP-2,3-bis(3-hydroxytetradecanoyl)glucosamine:2,3-bis-(3-hydroxytetradecanoyl)-alpha-D-glucosaminyl-1-phosphate 2,3-bis(3-hydroxytetradecanoyl)-glucosaminyltransferase (EC 2.4.1.182), encoded by CP017183_1_794.
- ATP + Lipid A disaccharide -> H+ + ADP + Lipid IV(A) in the cytosol. ATP:2,3,2',3'-tetrakis(3-hydroxytetradecanoyl)-D-glucosaminyl-beta-D-1,6-glucosaminyl-alpha-phosphate 4-O'-phosphotransferase (EC 2.7.1.130), encoded by CP017183_1_1447.
- 2 H+ + O2 + 2 NADH -> 2 H2O + 2 NAD in the cytosol. rxn13771 (EC 3.6.1.54), encoded by CP017183_1_1025.